Tyrosine, Tryptophan, and Phenylalanine Metabolism in an organism or community that the file does not name
Subsystem of C3R15 (sirno/niche_expansion_data), a genome-scale metabolic model of an organism or community that the file does not name. It holds 20 reactions and 20 genes.
The model file names no subsystems; reactions are grouped by the subsystem or pathway that their identifiers have in BiGG, VMH, KEGG or MetaCyc, so a group may be only a fragment of its pathway.

- D-Erythrose 4-phosphate + H2O + Phosphoenolpyruvate -> 2-Dehydro-3-deoxy-D-arabino-heptonate 7-phosphate + Phosphate in the cytosol. 3-deoxy-D-arabino-heptulosonate 7-phosphate synthetase (EC 2.5.1.54), encoded by SEED_fig_6666666_289271_peg_914.
- 2-Dehydro-3-deoxy-D-arabino-heptonate 7-phosphate -> 3-Dehydroquinate + Phosphate in the cytosol. 3-dehydroquinate synthase (EC 4.2.3.4), encoded by SEED_fig_6666666_289271_peg_1318 or SEED_fig_6666666_289271_peg_2240.
- 3-Dehydroquinate -> 3-Dehydroshikimate + H2O in the cytosol. 3-dehydroquinate dehydratase, irreversible (EC 4.2.1.10), encoded by SEED_fig_6666666_289271_peg_1538.
- 3-Dehydroshikimate + H+ + Nicotinamide adenine dinucleotide phosphate - reduced <-> Nicotinamide adenine dinucleotide phosphate + Shikimate in the cytosol. Shikimate dehydrogenase (EC 1.1.1.282), encoded by SEED_fig_6666666_289271_peg_1122.
- ATP + Shikimate -> ADP + H+ + Shikimate 5-phosphate in the cytosol. Shikimate kinase (EC 2.7.1.71), encoded by SEED_fig_6666666_289271_peg_1318.
- Phosphoenolpyruvate + Shikimate 5-phosphate <-> 5-O-(1-Carboxyvinyl)-3-phosphoshikimate + Phosphate in the cytosol. 3-phosphoshikimate 1-carboxyvinyltransferase (EC 2.5.1.19), encoded by SEED_fig_6666666_289271_peg_908.
- 5-O-(1-Carboxyvinyl)-3-phosphoshikimate -> Chorismate + Phosphate in the cytosol. Chorismate synthase (EC 4.2.3.5), encoded by SEED_fig_6666666_289271_peg_2690.
- Chorismate + L-Glutamine -> Anthranilate + L-Glutamate + H+ + Pyruvate in the cytosol. Anthranilate synthase (EC 4.1.3.27), encoded by SEED_fig_6666666_289271_peg_678 or SEED_fig_6666666_289271_peg_679 or SEED_fig_6666666_289271_peg_680 or (SEED_fig_6666666_289271_peg_678 and SEED_fig_6666666_289271_peg_679).
- Anthranilate + 5-Phospho-alpha-D-ribose 1-diphosphate -> Diphosphate + N-(5-Phospho-D-ribosyl)anthranilate in the cytosol. Anthranilate phosphoribosyltransferase (EC 2.4.2.18), encoded by SEED_fig_6666666_289271_peg_678 or SEED_fig_6666666_289271_peg_679 or SEED_fig_6666666_289271_peg_680.
- N-(5-Phospho-D-ribosyl)anthranilate -> 1-(2-Carboxyphenylamino)-1-deoxy-D-ribulose 5-phosphate in the cytosol. Phosphoribosylanthranilate isomerase (irreversible) (EC 5.3.1.24), encoded by SEED_fig_6666666_289271_peg_682.
- 1-(2-Carboxyphenylamino)-1-deoxy-D-ribulose 5-phosphate + H+ -> C'-(3-Indolyl)-glycerol 3-phosphate + CO2 + H2O in the cytosol. Indole-3-glycerol-phosphate synthase (EC 4.1.1.48), encoded by SEED_fig_6666666_289271_peg_681.
- C'-(3-Indolyl)-glycerol 3-phosphate + L-Serine -> Glyceraldehyde 3-phosphate + H2O + L-Tryptophan in the cytosol. Tryptophan synthase (indoleglycerol phosphate) (EC 4.2.1.20), encoded by SEED_fig_6666666_289271_peg_683 or SEED_fig_6666666_289271_peg_684 or (SEED_fig_6666666_289271_peg_683 and SEED_fig_6666666_289271_peg_684).
- C'-(3-Indolyl)-glycerol 3-phosphate -> Glyceraldehyde 3-phosphate + Indole in the cytosol. Tryptophan synthase (indoleglycerol phosphate) (EC 4.2.1.20), encoded by SEED_fig_6666666_289271_peg_684.
- Indole + L-Serine -> H2O + L-Tryptophan in the cytosol. Tryptophan synthase (indole) (EC 4.2.1.20), encoded by SEED_fig_6666666_289271_peg_683.
- 2-Oxoglutarate + L-Phenylalanine <-> L-Glutamate + Phenylpyruvate in the cytosol. Phenylalanine transaminase (EC 2.6.1.9), encoded by SEED_fig_6666666_289271_peg_1910 or SEED_fig_6666666_289271_peg_283 or SEED_fig_6666666_289271_peg_346 or SEED_fig_6666666_289271_peg_916.
- 2-Oxoglutarate + L-Tyrosine <-> 3-(4-Hydroxyphenyl)pyruvate + L-Glutamate in the cytosol. Tyrosine transaminase (EC 2.6.1.1, 2.6.1.5, 2.6.1.57), encoded by SEED_fig_6666666_289271_peg_1910 or SEED_fig_6666666_289271_peg_283 or SEED_fig_6666666_289271_peg_346 or SEED_fig_6666666_289271_peg_916.
- Coenzyme A + Phenylpyruvate + Ferredoxin (oxidized form 4:2) <-> CO2 + H+ + Phenylacetyl-CoA + Ferredoxin (reduced form 4:2) in the cytosol. Indolepyruvate ferredoxin oxidoreductase (phenylpyvurate), no gene assigned.
- Chorismate -> Prephenate in the cytosol. Chorismate mutase (EC 5.4.99.5), encoded by SEED_fig_6666666_289271_peg_914 or SEED_fig_6666666_289271_peg_917.
- Nicotinamide adenine dinucleotide + Prephenate -> 3-(4-Hydroxyphenyl)pyruvate + CO2 + Nicotinamide adenine dinucleotide - reduced in the cytosol. Prephenate dehydrogenase (EC 1.3.1.12), encoded by SEED_fig_6666666_289271_peg_915.
- H+ + Prephenate -> CO2 + H2O + Phenylpyruvate in the cytosol. Prephenate dehydratase (EC 4.2.1.91), encoded by SEED_fig_6666666_289271_peg_917.

Genes: SEED_fig_6666666_289271_peg_678, SEED_fig_6666666_289271_peg_679, SEED_fig_6666666_289271_peg_680, SEED_fig_6666666_289271_peg_914, SEED_fig_6666666_289271_peg_917, SEED_fig_6666666_289271_peg_2690, SEED_fig_6666666_289271_peg_1318, SEED_fig_6666666_289271_peg_2240, SEED_fig_6666666_289271_peg_1538, SEED_fig_6666666_289271_peg_681, SEED_fig_6666666_289271_peg_1910, SEED_fig_6666666_289271_peg_283, SEED_fig_6666666_289271_peg_346, SEED_fig_6666666_289271_peg_916, SEED_fig_6666666_289271_peg_915, SEED_fig_6666666_289271_peg_682, SEED_fig_6666666_289271_peg_908, SEED_fig_6666666_289271_peg_1122, SEED_fig_6666666_289271_peg_683, SEED_fig_6666666_289271_peg_684